One subsystem of AGORA2 Escherichia coli DEC9A, a genome-scale metabolic model of Escherichia coli DEC9A, version 2.01: 10 reactions and 6 genes.

1. N-Acetyl-D-galactosaminyl-(N-acetylneuraminyl)-D-galactosyl-D-glucosylceramide Hydrolase
   N-Acetyl-D-galactosaminyl-1,4-beta-N-acetylneuraminyl-2,3-alpha-D- galactosyl-1,4-beta-D-glucosylceramide + H2O <=> N-acetylneuraminate + GA2  (cytosol)
   Genes: WP_000871517.1

2. (N-Acetylneuraminyl)-D-galactosyl-D-glucosylceramide hydrolase
   beta-D-Galactosyl-1,4-beta-D-glucosylceramide + N-acetylneuraminate <=> alpha-N-acetylneuraminosyl-(2->3)-beta-D-galactosyl-(1->4)-beta-D-glucosylceramide(1-) + H2O  (cytosol)
   Genes: WP_000871517.1

3. beta-D-Galactosyl-1,4-beta-D-glucosylceramide galactohydrolase
   beta-D-Galactosyl-1,4-beta-D-glucosylceramide + H2O <=> D-Galactose + D-glucosyl-N-acylsphingosine  (cytosol)
   Genes: BF03_RS22720

4. beta-D-Galactosyl-1,4-beta-D-glucosylceramide galactohydrolase
   beta-D-Galactosyl-1,4-beta-D-glucosylceramide + H2O <=> beta D-Galactose + D-glucosyl-N-acylsphingosine  (cytosol)
   Genes: BF03_RS22720

5. Sialidase, Cytosol (Neu2)
   N-acetylneuraminosyl-D-galactosyl-N-acetyl-D-galactosaminyl-(N-acetylneuraminosyl)-D-galactosyl-D-glucosylceramide dianion + H2O => N-acetylneuraminate + ganglioside GM1  (cytosol)
   Genes: WP_000871517.1

6. Serine C-Palmitoyltransferase, EC 2.3.1.50
   H+ + Palmitoyl-CoA (n-C16:0CoA) + L-serine => (2S)-1-hydroxy-3-oxooctadecan-2-aminium + CO2 + CoA  (cytosol)
   Genes: WP_000184877.1

7. S-Adenosyl-L-Methionine:Methylethanolamine Phosphate N-Methyltransferase, EC 2.1.1.103
   N-methylethanolaminium phosphate(1-) + S-Adenosyl-L-methionine <=> Phosphodimethylethanolamine + S-Adenosyl-L-homocysteine + 2 H+  (cytosol)
   Genes: WP_000139044.1

8. S-Adenosyl-L-Methionine:Phosphodimethylethanolamine N-Methyltransferase, EC 2.1.1.103
   Phosphodimethylethanolamine + S-Adenosyl-L-methionine <=> S-Adenosyl-L-homocysteine + choline phosphate(1-)  (cytosol)
   Genes: WP_000139044.1

9. Sphingomyelin Phosphodiesterase, EC 3.1.4.12
   H2O + sphingomyelin betaine => choline phosphate(1-) + N-acylsphingosine + H+  (cytosol)
   Genes: BF03_RS01050

10. Sphingomyelin Synthase (Homo Sapiens)
   N-acylsphingosine + Phosphatidylcholine => diglyceride + sphingomyelin betaine  (cytosol)
   Genes: WP_000461661.1

Subsystem: Sphingolipid metabolism